D-Alanine metabolism in Bdellovibrio bacteriovorus str. Tiberius
Subsystem of Path2Models BMID000000142320, a genome-scale metabolic model of Bdellovibrio bacteriovorus str. Tiberius. It holds 2 reactions and 2 genes.
The model assigns no subsystems; reactions are grouped by the KEGG pathway of their KEGG reaction, so a group may be only a fragment of its pathway. Arrows are two-way because the pipeline did not curate directions.

reaction | equation | compartment | EC | gene rule | PMID
D-alanine:D-alanine ligase (ADP-forming) | H(+) + D-alanyl-D-alanine + ADP + phosphate <=> 2 D-alanine zwitterion + ATP | intracellular | 6.3.2.4 | Bdt_0560 | -
alanine racemase | D-alanine zwitterion <=> L-alanine zwitterion | intracellular | 5.1.1.1 | Bdt_3050 | -